Lactobacillus acidophilus CIP 76.13 (Tjmoutinho/Lactobacillus): Valine, leucine and isoleucine degradation
Organism: Lactobacillus acidophilus DSM 20079 = JCM 1132 = NBRC 13951 = CIP 76.13
4 reactions and 2 genes.
The model file names no subsystems; reactions are grouped by the subsystem or pathway that their identifiers have in BiGG, VMH, KEGG or MetaCyc, so a group may be only a fragment of its pathway.

reaction | equation | compartment | EC | gene rule | PMID
rxn01575_c: L-Isoleucine:2-oxoglutarate aminotransferase | 2-Oxoglutarate + L-Isoleucine <-> L-Glutamate + 3MOP | cytosol | 2.6.1.42 | 1226675_._3_._peg_._1605 | -
rxn00903_c: L-Valine:2-oxoglutarate aminotransferase | 2-Oxoglutarate + L-Valine <-> L-Glutamate + 3-Methyl-2-oxobutanoate | cytosol | 2.6.1.42, 2.6.1.6 | 1226675_._3_._peg_._1605 | -
rxn00806_c: L-Leucine:2-oxoglutarate aminotransferase | 2-Oxoglutarate + L-Leucine <-> L-Glutamate + 4MOP | cytosol | 2.6.1.42, 2.6.1.6, 2.6.1.67 | 1226675_._3_._peg_._1605 | -
rxn00676_c: acetyl-CoA:propanoyl-CoA 2-C-acetyltransferase | Acetyl-CoA + Propionyl-CoA <-> CoA + 2-Methylacetoacetyl-CoA | cytosol | 2.3.1.16, 2.3.1.9 | 1226675_._3_._peg_._909 | -

Genes: 1226675_._3_._peg_._1605, 1226675_._3_._peg_._909